Path2Models BMID000000142334: Naphthalene degradation
Organism: Shigella flexneri serotype X (strain 2002017)
2 reactions and 3 genes.
The model assigns no subsystems; reactions are grouped by the KEGG pathway of their KEGG reaction, so a group may be only a fragment of its pathway. Arrows are two-way because the pipeline did not curate directions.

1. 1-hydroxymethylnaphthalene:NAD+ oxidoreductase (MNXR16994_i), EC 1.1.1.1
   H(+) + NADH(2-) + 1-naphthaldehyde ⇌ (1-naphthyl)methanol + NAD(+)  (intracellular)
   Genes: SFxv_1413 or SFxv_1955 or SFxv_3953
   KEGG R06917

2. (2-naphthyl)methanol:NAD+ oxidoreductase (MNXR12173_i), EC 1.1.1.1, 1.1.1.90
   H(+) + NADH(2-) + 2-naphthaldehyde ⇌ (2-naphthyl)methanol + NAD(+)  (intracellular)
   Genes: SFxv_1413 or SFxv_1955 or SFxv_3953
   KEGG R06927

Genes: SFxv_1413, SFxv_1955, SFxv_3953